KBase model GCF_000025605.1: Valine, leucine and isoleucine biosynthesis
Organism: Thermocrinis albus DSM 14484
9 reactions and 7 genes.
The model file names no subsystems; reactions are grouped by the subsystem or pathway that their identifiers have in BiGG, VMH, KEGG or MetaCyc, so a group may be only a fragment of its pathway.

- 2-Aceto-2-hydroxybutanoate ⇌ (R)-3-Hydroxy-3-methyl-2-oxopentanoate in the cytosol. (S)-2-Aceto-2-hydroxybutanoate:NADP+ oxidoreductase (isomerizing) (EC 1.1.1.86, 5.4.99.3), encoded by THAL_RS04555.
- NADP + 2,3-Dihydroxy-3-methylvalerate ⇌ NADPH + H+ + (R)-3-Hydroxy-3-methyl-2-oxopentanoate in the cytosol. (R)-2,3-Dihydroxy-3-methylpentanoate:NADP+ oxidoreductase (isomerizing) (EC 1.1.1.86), encoded by THAL_RS04555.
- Pyruvate + L-Valine ⇌ L-Alanine + 3-Methyl-2-oxobutanoate in the cytosol. L-Valine:pyruvate aminotransferase (EC 2.6.1.66), encoded by THAL_RS02360.
- H2O + Acetyl-CoA + 3-Methyl-2-oxobutanoate → CoA + H+ + 2-Isopropylmalate in the cytosol. acetyl-CoA:3-methyl-2-oxobutanoate C-acetyltransferase (thioester-hydrolysing, carboxymethyl-forming) (EC 2.3.3.13, 4.1.3.12), encoded by THAL_RS05225.
- 2-Isopropylmalate ⇌ H2O + 2-Isopropylmaleate in the cytosol. 2-Isopropylmalate hydro-lyase (EC 4.2.1.33), encoded by THAL_RS07500 or THAL_RS04270 or (THAL_RS04270 and THAL_RS07500).
- 3-Isopropylmalate ⇌ H2O + 2-Isopropylmaleate in the cytosol. 3-Isopropylmalate hydro-lyase (EC 4.2.1.33), encoded by THAL_RS07500 or THAL_RS04270 or (THAL_RS07500 and THAL_RS04270).
- NAD + 3-Isopropylmalate ⇌ NADH + H+ + 2-isopropyl-3-oxosuccinate in the cytosol. 3-Isopropylmalate:NAD+ oxidoreductase (EC 1.1.1.85), encoded by THAL_RS02960.
- 2,3-Dihydroxy-3-methylvalerate → H2O + 3MOP in the cytosol. (R)-2,3-Dihydroxy-3-methylpentanoate hydro-lyase (EC 4.2.1.9), encoded by THAL_RS07050.
- NADP + 2,3-Dihydroxy-isovalerate ⇌ NADPH + H+ + 2-Oxo-3-hydroxyisovalerate in the cytosol. (R)-2,3-Dihydroxy-3-methylbutanoate:NADP+ oxidoreductase (isomerizing) (EC 1.1.1.86), encoded by THAL_RS04555.